Alanine and Aspartate Metabolism in an organism or community that the file does not name
Subsystem of lane122s000537_shovill (franciscozorrilla/soil_auxo), a genome-scale metabolic model of an organism or community that the file does not name. It holds 7 reactions and 10 genes.
The model file names no subsystems; reactions are grouped by the subsystem or pathway that their identifiers have in BiGG, VMH, KEGG or MetaCyc, so a group may be only a fragment of its pathway.

- L-Alanine <-> D-Alanine in the cytosol. Alanine racemase (EC 5.1.1.1), encoded by contig00004_275.
- 2-Oxoglutarate + L-Alanine <-> L-Glutamate + Pyruvate in the cytosol. L-alanine transaminase (EC 2.6.1.2), encoded by contig00008_148.
- 2-Oxoglutarate + L-Aspartate <-> L-Glutamate + Oxaloacetate in the cytosol. Aspartate transaminase (EC 2.6.1.1), encoded by contig00009_164 or contig00009_166 or contig00017_25 or contig00022_6.
- L-Alanine + Oxaloacetate <-> L-Aspartate + Pyruvate in the cytosol. E L-alanine-alpha-keto acid aminotransferase (EC 2.6.1.12), encoded by contig00022_6.
- L-Aspartate + ATP + L-Glutamine + H2O -> AMP + L-Asparagine + L-Glutamate + H+ + Diphosphate in the cytosol. Asparagine synthase (glutamine-hydrolysing) (EC 6.3.5.4), encoded by contig00001_241 or contig00017_2.
- L-Aspartate -> Fumarate + Ammonium in the cytosol. L-aspartase (EC 4.3.1.1), encoded by contig00002_617.
- L-Asparagine + H2O -> L-Aspartate + Ammonium in the periplasm. L-asparaginase (EC 3.5.1.1, 3.5.1.38, 3.5.5.4), encoded by contig00001_676.